AGORA2 Salmonella enterica subsp enterica serovar Typhimurium str STm10: Nucleotide interconversion
Organism: Salmonella enterica subsp enterica serovar Typhimurium str STm10
86 reactions and 70 genes.

reaction | equation | compartment | EC | gene rule | PMID
23PDE2: 2,3-Cyclic UMP 3-nucleotidohydrolase | 2,3-cyclic UMP(1-) + H2O => 3-UMP(2-) + H+ | cytosol | 3.1.4.16 | B578_RS33855 | -
23PDE4: 2,3-Cyclic CMP 3-nucleotidohydrolase | 2,3-Cyclic CMP + H2O => 3-cmp + H+ | cytosol | 3.1.4.16 | B578_RS33855 | -
23PDE7: 2,3-Cyclic AMP 3-nucleotidohydrolase | 2,3-Cyclic AMP + H2O => 3-AMP(2-) + H+ | cytosol | 3.1.4.16 | B578_RS33855 | -
23PDE9: 2,3-Cyclic GMP 3-nucleotidohydrolase | 2,3-Cyclic GMP + H2O => 3-GMP + H+ | cytosol | 3.1.4.16 | B578_RS33855 | -
ADK1: Adenylate Kinase | AMP + ATP <=> 2 ADP | cytosol | 2.7.4.3 | 1218150.3.471_17.peg | -
ADK3: Adentylate Kinase (GTP) | AMP + GTP <=> ADP + GDP | cytosol | 2.7.4.10, 2.7.4.4 | 1218150.3.471_17.peg | -
ADNCYC: Adenylate Cyclase | ATP => 3,5-cyclic AMP(1-) + Diphosphate | cytosol | 4.6.1.1 | (B578_RS28445 or WP_000281718.1 or B578_RS41850) or (B578_RS41850 or WP_000281718.1 or B578_RS28445) | -
PDE1: 3, 5-Cyclic-Nucleotide Phosphodiesterase | 3,5-cyclic AMP(1-) + H2O => AMP + H+ | cytosol | 3.1.4.17, 3.1.4.53 | B578_RS28350 | -
ADPRDP: ADPribose Diphosphatase | ADPribose + H2O => AMP + 2 H+ + alpha-D-Ribose 5-phosphate | cytosol | 3.6.1.13 | B578_RS28360 | -
AMPN: AMP nucleosidase | AMP + H2O => Adenine + alpha-D-Ribose 5-phosphate | cytosol | 3.2.2.4 | WP_000428191.1 or B578_RS36055 | -
PUNP1: Purine-Nucleoside Phosphorylase (Adenosine) | Adenosine + phosphate <=> Adenine + alpha-D-Ribose 1-phosphate | cytosol | 2.4.2.1 | B578_RS30310 or B578_RS36605 or (WP_000224870.1 or WP_001119761.1) | -
PUNP7: Purine-Nucleoside Phosphorylase (Xanthosine) | phosphate + xanthosine <=> alpha-D-Ribose 1-phosphate + Xanthine | cytosol | 2.4.2.-, 2.4.2.1 | B578_RS30310 or B578_RS36605 or (WP_000224870.1 or WP_001119761.1) | -
AP4AH: Ap4A hydrolase | P(1),P(4)-bis(5-adenosyl) tetraphosphate(4-) + H2O => 2 ADP + 2 H+ | cytosol | 3.6.1.41 | B578_RS32720 | -
BPNT: 3, 5-Bisphosphate Nucleotidase | H2O + adenosine 3,5-bismonophosphate(4-) => AMP + phosphate | cytosol | 3.1.3.7, 3.1.3.97 | B578_RS33850 or WP_001241924.1 | -
CNNH: 3,5-Cyclic-nucleotide 5-nucleotidohydrolase | 3,5-Cyclic nucleotide + H2O <=> Nucleoside 5-phosphate | cytosol | - | B578_RS28350 | -
CYTDK1: ATPcytidine 5-Phosphotransferase | ATP + Cytidine => ADP + CMP + H+ | cytosol | 2.7.1.213, 2.7.1.48 | B578_RS35500 or WP_000132082.1 or (WP_000806780.1 or B578_RS48785) | -
CYTDK2: cytidine kinase (GTP) | Cytidine + GTP => CMP + GDP + H+ | cytosol | 2.7.1.213, 2.7.1.48 | B578_RS35500 or WP_000132082.1 or (WP_000806780.1 or B578_RS48785) | -
CYTK1: Cytidylate Kinase (CMP) | ATP + CMP <=> ADP + CDP | cytosol | 2.7.4.14, 2.7.4.25 | WP_000125006.1 or B578_RS46635 | -
ADK5: adenylate kinase (CTP) | AMP + CTP <=> ADP + CDP | cytosol | - | 1218150.3.471_17.peg | -
NDPK3: Nucleoside-Diphosphate Kinase (ATP:CDP) | ATP + CDP <=> ADP + CTP | cytosol | 2.7.4.6 | B578_RS47635 or WP_000963846.1 | -
DCTPD2: dCTP deaminase | CTP + H2O + H+ => Ammonium + UTP | cytosol | 3.5.4.13 | WP_001234783.1 or B578_RS35505 | -
CTPS1: CTP Synthase (NH3) | ATP + Ammonium + UTP => ADP + CTP + 2 H+ + phosphate | cytosol | 6.3.4.2 | B578_RS48910 or (WP_001742313.1 or B578_RS28880) | -
RNTR3: ribonucleoside-triphosphate reductase (CTP) | CTP + Reduced thioredoxin => dCTP + H2O + Oxidized thioredoxin | cytosol | 1.17.4.2 | B578_RS33620 | -
ADK8: adenylate kinase (dCTP) | AMP + dCTP <=> ADP + dCDP | cytosol | - | 1218150.3.471_17.peg | -
CYTK2: Cytidylate Kinase (dCMP) | ATP + dCMP <=> ADP + dCDP | cytosol | 2.7.4.13, 2.7.4.14, 2.7.4.25 | WP_000125006.1 or B578_RS46635 | -
NDPK7: Nucleoside-Diphosphate Kinase (ATP:dCDP) | ATP + dCDP <=> ADP + dCTP | cytosol | 2.7.4.6 | B578_RS47635 or WP_000963846.1 | -
DCTPD: dCTP deaminase | dCTP + H2O + H+ => dUTP + Ammonium | cytosol | 3.5.4.13 | WP_001234783.1 or B578_RS35505 | -
ADK11: adenylate kinase (dUTP) | AMP + dUTP <=> ADP + dUDP | cytosol | - | 1218150.3.471_17.peg | -
NDPK6: Nucleoside-Diphosphate Kinase (ATP:dUDP) | ATP + dUDP <=> ADP + dUTP | cytosol | 2.7.4.6 | B578_RS47635 or WP_000963846.1 | -
URIDK3: ATP:dUMP Phosphotransferase | ATP + dUMP <=> ADP + dUDP | cytosol | 3.2.1.18 | B578_RS43460 or WP_000046969.1 | -
CYTDK4: UTPcytidine 5-phosphotransferase | Cytidine + UTP => CMP + H+ + UDP | cytosol | 2.7.1.48 | B578_RS35500 or WP_000132082.1 or (WP_000806780.1 or B578_RS48785) | -
NDPK2: Nucleoside-Diphosphate Kinase (ATP:UDP) | ATP + UDP <=> ADP + UTP | cytosol | 2.7.4.6 | 1218150.3.2608_16.peg | -
RNTR4: ribonucleoside-triphosphate reductase (UTP) | Reduced thioredoxin + UTP => dUTP + H2O + Oxidized thioredoxin | cytosol | 1.17.4.2 | B578_RS33620 | -
UTPATPT: Uridine triphosphate:AMP phosphotransferase | AMP + UTP <=> ADP + UDP | cytosol | 2.7.4.10 | 1218150.3.471_17.peg | -
RNDR3: Ribonucleoside-Diphosphate Reductase (CDP) | CDP + Reduced thioredoxin => dCDP + H2O + Oxidized thioredoxin | cytosol | 1.17.4.1 | B578_RS49935 or (B578_RS49635 and B578_RS49640 and B578_RS49630) or B578_RS49930 | -
DGK1: Deoxyguanylate Kinase (dGMP:ATP) | ATP + dGMP <=> ADP + dGDP | cytosol | 2.7.4.12, 2.7.4.13, 2.7.4.8 | (B578_RS43460 or WP_000046969.1) or (WP_000046969.1 or B578_RS43460) | -
ADK9: adenylate kinase (dGTP) | AMP + dGTP <=> ADP + dGDP | cytosol | - | 1218150.3.471_17.peg | -
NDPK5: Nucleoside-Diphosphate Kinase (ATP:dGDP) | ATP + dGDP <=> ADP + dGTP | cytosol | 2.7.4.6 | B578_RS47635 or WP_000963846.1 | -
NTPTP1: Nucleoside triphosphate tripolyhydrolase | dGTP + H2O => Deoxyguanosine + triphosphate(5-) | cytosol | 3.1.5.1 | WP_000146443.1 | -
ADK2: adenylate kinase (Inorganic triphosphate) | AMP + triphosphate(5-) <=> ADP + Diphosphate | cytosol | 2.7.4.3 | WP_001220237.1 or B578_RS37440 or B578_RS51420 | -
DURIK1: Deoxyuridine Kinase (ATP:Deoxyuridine) | ATP + Deoxyuridine => ADP + dUMP + H+ | cytosol | 2.7.1.145, 2.7.1.21 | (WP_000068097.1 or B578_RS46200) or WP_001173663.1 | -
TMDS: Thymidylate Synthase | dUMP + 5,10-Methylenetetrahydrofolate => 7,8-Dihydrofolate + dTMP | cytosol | 2.1.1.45 | 1218150.3.2994_20.peg | -
DTMPK: DTMP Kinase | ATP + dTMP => ADP + dTDP | cytosol | 2.7.4.12, 2.7.4.13, 2.7.4.9 | WP_000535399.1 or B578_RS31080 | -
ADK10: adenylate kinase (dTTP) | AMP + dTTP <=> ADP + dTDP | cytosol | - | 1218150.3.471_17.peg | -
NDPK4: Nucleoside-Diphosphate Kinase (ATP:dTDP) | ATP + dTDP <=> ADP + dTTP | cytosol | 2.7.4.6 | B578_RS47635 or WP_000963846.1 | -
DURIPP: Deoxyuridine Phosphorylase | Deoxyuridine + phosphate <=> 2-Deoxy-D-ribose 1-phosphate + uracil | cytosol | 2.4.2.1, 2.4.2.2, 2.4.2.3, 2.4.2.4 | B578_RS30310 or (WP_001119761.1 or WP_000224870.1) | -
GTPDPDP: guanosine-5-triphosphate,3-diphosphate diphosphatase | Guanosine 3-diphosphate 5-triphosphate + H2O => H+ + phosphate + Guanosine 3,5-bis(diphosphate) | cytosol | 3.6.1.40 | WP_001089447.1 or B578_RS41980 | -
PPGPPDP: guanosine-3,5-bis(diphosphate) 3-diphosphatase | H2O + Guanosine 3,5-bis(diphosphate) => GDP + Diphosphate | cytosol | 3.1.7.2 | B578_RS43450 or B578_RS48890 | -
GTPGT: GTP:GTP guanylyltransferase | 2 GTP + H+ <=> Bis(5-guanosyl) tetraphosphate/GppppG + Diphosphate | cytosol | - | WP_000353754.1 | -
INSH: Inosine hydrolase | H2O + Inosine => Hypoxanthine + D-ribose | cytosol | 3.2.2.8 | B578_RS29920 | -
NDPK1: Nucleoside-Diphosphate Kinase (ATP:GDP) | ATP + GDP <=> ADP + GTP | cytosol | 2.7.4.6 | B578_RS47635 or WP_000963846.1 | -
NDPK10: Nucleoside-Diphosphate Kinase (ATP:DIDP) | ATP + dIDP <=> ADP + dITP(4-) | cytosol | 2.7.4.6 | WP_000963846.1 | -
NPPH: ATP:nucleoside-phosphate phosphotransferase | ATP + Nucleoside phosphate <=> ADP + Nucleoside diphosphate | cytosol | - | WP_000046969.1 or B578_RS43460 | -
NTD6: 5-Nucleotidase (dAMP) | dAMP(2-) + H2O => 2-deoxyadenosine + phosphate | cytosol | 3.1.3.5, 3.1.3.89 | B578_RS37470 or B578_RS30000 or B578_RS47380 | -
DADA: Deoxyadenosine Deaminase | 2-deoxyadenosine + H2O + H+ => Deoxyinosine + Ammonium | cytosol | 3.5.4.4 | WP_000565569.1 or B578_RS40480 | -
NTD7: 5-Nucleotidase (AMP) | AMP + H2O => Adenosine + phosphate | cytosol | 3.1.3.5 | B578_RS37470 or B578_RS30000 or B578_RS47380 | -
ADNK1: Adenosine Kinase | Adenosine + ATP => ADP + AMP + H+ | cytosol | 2.7.1.20, 2.7.1.74 | WP_001270913.1 or B578_RS32460 | -
NTD8: 5-Nucleotidase (dGMP) | dGMP + H2O => Deoxyguanosine + phosphate | cytosol | 3.1.3.5, 3.1.3.89 | B578_RS47380 or B578_RS37470 or B578_RS30000 | -
PDE4: 3, 5-Cyclic-Nucleotide Phosphodiesterase | 3,5-cyclic GMP(1-) + H2O => GMP + H+ | cytosol | 3.1.4.17, 3.1.4.35 | B578_RS28350 | -
GK1: Guanylate Kinase (GMP:ATP) | ATP + GMP <=> ADP + GDP | cytosol | 2.7.4.8 | (WP_000046969.1 or B578_RS43460) or (B578_RS43460 or WP_000046969.1) | -
GK2: guanylate kinase (GMPdATP) | dATP + GMP <=> dADP + GDP | cytosol | 2.7.4.8 | B578_RS43460 or WP_000046969.1 | -
ADK7: adenylate kinase (dATP) | AMP + dATP <=> ADP + dADP | cytosol | - | 1218150.3.471_17.peg | -
NDPK8: Nucleoside-Diphosphate Kinase (ATP:dADP) | ATP + dADP <=> ADP + dATP | cytosol | 2.7.4.6 | B578_RS47635 or WP_000963846.1 | -
r0345: ATP:AMP Phosphotransferase Ec:2.7.4.11 | ATP + dAMP(2-) <=> ADP + dADP | cytosol | 2.7.4.11 | WP_001220237.1 or B578_RS37440 or B578_RS51420 | -
GMPR: GMP Reductase | GMP + 2 H+ + NADPH => IMP + NADP+ + Ammonium | cytosol | 1.7.1.7 | 1218150.3.93.peg | -
ADSS: Adenylosuccinate Synthase | L-aspartate + GTP + IMP => N6-(1,2-Dicarboxyethyl)-AMP + GDP + 2 H+ + phosphate | cytosol | 6.3.4.4 | 1218150.3.4393.peg | -
IMPD: IMP Dehydrogenase | H2O + IMP + NAD+ => H+ + NADH + Xanthosine 5-phosphate | cytosol | 1.1.1.205 | 1218150.3.2590_19.peg | -
GMPS2: GMP Synthase | ATP + L-glutamine + H2O + Xanthosine 5-phosphate => AMP + L-glutamate + GMP + 2 H+ + Diphosphate | cytosol | 6.3.5.2 | 1218150.3.2591_17.peg | -
NTD9: 5-Nucleotidase (GMP) | GMP + H2O => Guanosine + phosphate | cytosol | 3.1.3.5 | B578_RS30000 or B578_RS37470 or B578_RS47380 | -
GNNUC: Guanosine ribohydrolase | Guanosine + H2O => Guanine + D-ribose | cytosol | 3.2.2.1 | B578_RS29920 | -
GSNK: guanosine kinase | ATP + Guanosine => ADP + GMP + H+ | cytosol | 2.7.1.73 | B578_RS37455 | -
r1384: Guanosine Aminohydrolase | Guanosine + H2O + H+ <=> Ammonium + xanthosine | cytosol | 3.5.4.15 | B578_RS35710 | -
XTSNH: Xanthosine hydrolase | H2O + xanthosine => D-ribose + Xanthine | cytosol | 3.2.2.8 | B578_RS29920 | -
NTD10: 5-Nucleotidase (XMP) | H2O + Xanthosine 5-phosphate => phosphate + xanthosine | cytosol | 3.1.3.5 | B578_RS37470 or B578_RS30000 or B578_RS47380 | -
RNDR1: Ribonucleoside-Diphosphate Reductase (ADP) | ADP + Reduced thioredoxin => dADP + H2O + Oxidized thioredoxin | cytosol | 1.17.4.1 | B578_RS49935 or (B578_RS49640 and B578_RS49630 and B578_RS49635) or B578_RS49930 | -
RNDR2: Ribonucleoside-Diphosphate Reductase (GDP) | GDP + Reduced thioredoxin => dGDP + H2O + Oxidized thioredoxin | cytosol | 1.17.4.1 | B578_RS49935 or (B578_RS49630 and B578_RS49640 and B578_RS49635) or B578_RS49930 | -
RNDR4: Ribonucleoside-Diphosphate Reductase (UDP) | Reduced thioredoxin + UDP => dUDP + H2O + Oxidized thioredoxin | cytosol | 1.17.4.1 | B578_RS49935 or (B578_RS49635 and B578_RS49630 and B578_RS49640) or B578_RS49930 | -
RNTR1: ribonucleoside-triphosphate reductase (ATP) | ATP + Reduced thioredoxin => dATP + H2O + Oxidized thioredoxin | cytosol | 1.17.4.2 | B578_RS33620 | -
RNTR2: ribonucleoside-triphosphate reductase (GTP) | GTP + Reduced thioredoxin => dGTP + H2O + Oxidized thioredoxin | cytosol | 1.17.4.2 | B578_RS33620 | -
SADT: Sulfate Adenylyltransferase | ATP + H+ + sulfate => 5-adenylyl sulfate(2-) + Diphosphate | cytosol | 2.7.7.4 | 1218150.3.2915_9.peg or 1218150.3.2916_10.peg | -
ADSK: Adenylyl-Sulfate Kinase | 5-adenylyl sulfate(2-) + ATP => ADP + H+ + Phosphoadenosine phosphosulfate | cytosol | 2.7.1.25 | 1218150.3.2914.peg | -
BPNT2: 3, 5-Bisphosphate Nucleotidase (Paps) | H2O + Phosphoadenosine phosphosulfate => 5-adenylyl sulfate(2-) + phosphate | cytosol | 3.1.3.7 | WP_001241924.1 | -
TMDK1: Thymidine Kinase (ATP:Thymidine) | ATP + Thymidine => ADP + dTMP + H+ | cytosol | 2.7.1.145, 2.7.1.21 | (WP_000068097.1 or B578_RS46200) or WP_001173663.1 | -
UMPK: UMP Kinase | ATP + UMP <=> ADP + UDP | cytosol | 2.7.4.14, 2.7.4.22, 2.7.4.4 | (B578_RS37440 or WP_001220237.1 or B578_RS51420) or (B578_RS43460 or WP_000046969.1) | -
CYTDK3: ITPcytidine 5-phosphotransferase | Cytidine + ITP(3-) => CMP + H+ + IDP(3-) | cytosol | 2.7.4.14 | (WP_000125006.1 or B578_RS46635) or (B578_RS48785 or WP_000806780.1) | -
NDPK9: Nucleoside-Diphosphate Kinase (ATP:IDP) | ATP + IDP(3-) <=> ADP + ITP(3-) | cytosol | 2.7.4.6 | B578_RS47635 or WP_000963846.1 | -

Genes: B578_RS33855, 1218150.3.471_17.peg, WP_001220237.1, B578_RS37440, B578_RS51420, B578_RS28445, WP_000281718.1, B578_RS41850, WP_001270913.1, B578_RS32460, B578_RS28360, 1218150.3.2914.peg, 1218150.3.4393.peg, WP_000428191.1, B578_RS36055, B578_RS32720, B578_RS33850, WP_001241924.1, B578_RS28350, B578_RS48910, WP_001742313.1, B578_RS28880, B578_RS35500, WP_000132082.1, WP_000806780.1, B578_RS48785, WP_000125006.1, B578_RS46635, WP_000565569.1, B578_RS40480, WP_001234783.1, B578_RS35505, B578_RS43460, WP_000046969.1, WP_000535399.1, B578_RS31080, WP_000068097.1, B578_RS46200, WP_001173663.1, B578_RS30310, WP_001119761.1, WP_000224870.1, 1218150.3.93.peg, 1218150.3.2591_17.peg, B578_RS29920, B578_RS37455, WP_001089447.1, B578_RS41980, WP_000353754.1, 1218150.3.2590_19.peg, B578_RS47635, WP_000963846.1, 1218150.3.2608_16.peg, B578_RS37470, B578_RS30000, B578_RS47380, WP_000146443.1, B578_RS43450, B578_RS48890, B578_RS36605, B578_RS49935, B578_RS49640, B578_RS49630, B578_RS49635, B578_RS49930, B578_RS33620, 1218150.3.2915_9.peg, 1218150.3.2916_10.peg, 1218150.3.2994_20.peg, B578_RS35710